De Novo Triacylglycerol Biosynthesis TG(14:1(9Z)/14:1(9Z)/16:1(9Z)) (SMP0020780, PW021655)

Organism: Homo sapiens
Category: Metabolite Pathway / Metabolic

Description
A triglyceride (TG, triacylglycerol, TAG, or triacylglyceride) is an ester derived from glycerol and three fatty acids. Triglycerides are the main constituents of body fat in humans and other animals, as well as vegetable fat. They are also present in the blood to enable the bidirectional transference of adipose fat and blood glucose from the liver, and are a major component of human skin oils. (Wikipedia) De novo biosynthesis of triglycerides is also known as the phosphatidic acid pathway, and it is mainly associated with the liver and adipose tissue. All membrane-localized enzymes are coloured dark green in the image. First, dihydroxyacetone phosphate (or glycerone phosphate) from glycolysis is used by the cytosolic enzyme glycerol-3-phosphate dehydrogenase [NAD(+)] to synthesize sn-glycerol 3-phosphate. Second, the mitochondrial outer membrane enzyme glycerol-3-phosphate acyltransferase esterifies an acyl-group to the sn-1 position of sn-glycerol 3-phosphate to form 1-acyl-sn-glycerol 3-phosphate (lysophosphatidic acid or LPA). The next three steps are localized to the endoplasmic reticulum membrane. The enzyme 1-acyl-sn-glycerol-3-phosphate acyltransferase converts LPA into phosphatidic acid (1,2-diacyl-sn-glycerol 3-phosphate) by esterifying an acyl-group to the sn-2 position of the glycerol backbone. Next, magnesium-dependent phosphatidate phosphatase catalyzes the conversion of phosphatidic acid into diacylglycerol. Last, the enzyme diacylglycerol O-acyltransferase synthesizes triacylglycerol from diacylglycerol and a fatty acyl-CoA.

Steps
1. NADH + Dihydroxyacetone phosphate + Hydrogen Ion => NAD + Glycerol 3-phosphate; enzyme: Glycerol-3-phosphate dehydrogenase [NAD(+)], cytoplasmic (GPD1)
2. Myristoleoyl-CoA + Glycerol 3-phosphate => Coenzyme A + LPA(14:1(9Z)/0:0); enzyme: Glycerol-3-phosphate acyltransferase 1, mitochondrial (GPAM)
3. Myristoleoyl-CoA + LPA(14:1(9Z)/0:0) => Coenzyme A + PA(14:1(9Z)/14:1(9Z)); enzyme: 1-acyl-sn-glycerol-3-phosphate acyltransferase alpha (AGPAT1)
4. Water + PA(14:1(9Z)/14:1(9Z)) => DG(14:1(9Z)/14:1(9Z)/0:0) + Phosphate; enzyme: Phosphatidate phosphatase LPIN1 (LPIN1)
5. DG(14:1(9Z)/14:1(9Z)/0:0) + Palmitoleyl-CoA => TG(14:1(9Z)/14:1(9Z)/16:1(9Z)) + Coenzyme A; enzyme: Diacylglycerol O-acyltransferase 1 (DGAT1)

Linked pathways
Glycolysis via Dihydroxyacetone phosphate

Proteins
Glycerol-3-phosphate acyltransferase 1, mitochondrial (GPAM, Q9HCL2); Glycerol-3-phosphate dehydrogenase [NAD(+)], cytoplasmic (GPD1, P21695); 1-acyl-sn-glycerol-3-phosphate acyltransferase alpha (AGPAT1, Q99943); Diacylglycerol O-acyltransferase 1 (DGAT1, O75907); Phosphatidate phosphatase LPIN1 (LPIN1, Q14693)

Metabolites
Coenzyme A; DG(14:1(9Z)/14:1(9Z)/0:0); Dihydroxyacetone phosphate; Glycerol 3-phosphate; Hydrogen Ion; LPA(14:1(9Z)/0:0); Myristoleoyl-CoA; NAD; NADH; PA(14:1(9Z)/14:1(9Z)); Palmitoleyl-CoA; Phosphate; TG(14:1(9Z)/14:1(9Z)/16:1(9Z)); Water

References
PMID 18238778, PMID 21873652, PMID 16214399, PMID 8944226, PMID 24549054, PMID 7772607, PMID 14702039, PMID 17974005